ppGpp biosynthesis in an organism or community that the file does not name
Subsystem of MGYG000314508.gff (ParkinsonLab/ChickenGIT_modeling), a genome-scale metabolic model of an organism or community that the file does not name. It holds 3 reactions and 2 genes.
The model file names no subsystems; reactions are grouped by the subsystem or pathway that their identifiers have in BiGG, VMH, KEGG or MetaCyc, so a group may be only a fragment of its pathway.

1. ATP:GTP 3'-diphosphotransferase (rxn00303_c0), EC 2.7.6.5
   ATP + GTP → 2 H+ + AMP + Guanosine 5'-triphosphate,3'-diphosphate  (cytosol)
   Genes: MGYG000314508_9_3350_5440
   KEGG R00429; MetaNetX MNXR100457

2. GDP diphosphokinase (rxn08598_c0), EC 2.7.6.5
   ATP + GDP → 2 H+ + AMP + Guanosine 3',5'-bis(diphosphate)  (cytosol)
   Genes: MGYG000314508_9_3350_5440
   MetaNetX MNXR100088

3. guanosine-3',5'-bis(diphosphate) 3'-diphosphohydrolase (rxn00242_c0), EC 3.1.7.2
   H2O + Guanosine 3',5'-bis(diphosphate) → PPi + GDP  (cytosol)
   Genes: MGYG000314508_9_3353_5260
   KEGG R00336; MetaNetX MNXR103109